One subsystem of akk_GCF_018847155.1 (Zhangjyfree/fast-mic-manuscript), a genome-scale metabolic model of an organism or community that the file does not name: 6 reactions and 4 genes.

1. Dodecanoyl-[acyl-carrier-protein] hydrolase, EC 3.1.2.21
   H2O + Dodecanoyl-ACP -> H+ + ACP + ddca  (cytosol)
   Genes: NZ_CP072024_1_2017 or NZ_CP072024_1_633 or NZ_CP072024_1_645 or NZ_CP072024_1_855

2. fatty-acyl-ACP hydrolase, EC 3.1.2.14
   H2O + Decanoyl-ACP -> H+ + ACP + Decanoate  (cytosol)

3. fatty-acyl-ACP hydrolase, EC 3.1.2.14
   H2O + Myristoyl-ACP -> H+ + ACP + Myristic acid  (cytosol)

4. fatty-acyl-ACP hydrolase, EC 3.1.2.14
   H2O + Octanoyl-ACP -> H+ + ACP + octanoate  (cytosol)

5. fatty-acyl-ACP hydrolase, EC 3.1.2.14
   H2O + Octadecanoyl-ACP -> H+ + ACP + ocdca  (cytosol)

6. RXN-9548, EC 3.1.2.14
   H2O + Stearoyl-[acyl-carrier protein] -> H+ + ACP + ocdca  (cytosol)

Subsystem: palmitoleate biosynthesis II (plants and bacteria)